Rubisco shunt in an organism or community that the file does not name
Subsystem of output_orthofinder_from_ec042 (PaulineGHG/aucomana), a genome-scale metabolic model of an organism or community that the file does not name. It holds 9 reactions and 13 genes.

reaction | equation | compartment | EC | gene rule | PMID
2PGADEHYDRAT-RXN: enolase | 2-phospho-D-glycerate <-> H2O + phosphoenolpyruvate | cytosol | - | c3344 | -
PEPDEPHOS-RXN: pyruvate kinase I | phosphoenolpyruvate + ADP + H+ -> pyruvate + ATP | cytosol | - | (c2268) or (c2071) | -
3PGAREARR-RXN: phosphoglycerate mutase 2 | 2-phospho-D-glycerate <-> 3-phospho-D-glycerate | cytosol | - | (c4438) or (c5482) | -
1TRANSKETO-RXN: transketolase 2 | D-sedoheptulose 7-phosphate + D-glyceraldehyde 3-phosphate <-> D-ribose 5-phosphate + D-xylulose 5-phosphate | cytosol | - | (c2990 and c4759) or (c3520) | -
RIB5PISOM-RXN: ribose 5-phosphate isomerase A | D-ribose 5-phosphate <-> D-ribulose 5-phosphate | cytosol | - | c3495 | -
PHOSPHORIBULOKINASE-RXN: probable phosphoribulokinase | D-ribulose 5-phosphate + ATP <-> H+ + D-ribulose-1,5-bisphosphate + ADP | cytosol | - | c4130 | -
RIBULP3EPIM-RXN: ribulose-phosphate 3-epimerase | D-ribulose 5-phosphate <-> D-xylulose 5-phosphate | cytosol | - | c4156 | -
2TRANSKETO-RXN: transketolase 2 | D-erythrose 4-phosphate + D-xylulose 5-phosphate <-> β-D-fructofuranose 6-phosphate + D-glyceraldehyde 3-phosphate | cytosol | - | (c2990 and c4759) or (c3520) | -
TRANSALDOL-RXN: transaldolase A | D-sedoheptulose 7-phosphate + D-glyceraldehyde 3-phosphate <-> β-D-fructofuranose 6-phosphate + D-erythrose 4-phosphate | cytosol | - | (c2989) or (c0012) | -